Cysteine Metabolism in an organism or community that the file does not name
Subsystem of Mergem of iABA974 (mergem v1.1.0) (AzizBenA/iABA974_SoF1_GEM), a genome-scale metabolic model of an organism or community that the file does not name. It holds 17 reactions and 30 genes.
The model file names no subsystems; reactions are grouped by the subsystem or pathway that their identifiers have in BiGG, VMH, KEGG or MetaCyc, so a group may be only a fragment of its pathway.

reaction | equation | compartment | EC | gene rule | PMID
3-sulfino-alanine transaminase (irreversible) | 3-Sulfino-L-alanine + 2-Oxoglutarate + H+ <=> 3-Sulfinopyruvate + L-Glutamate | cytosol | 2.6.1.1 | AAFOLC_04000 | -
Alanyl aminopeptidase (cys-gly) | Cys Gly + H2O => L-Cysteine + Glycine | cytosol | 3.4.11.1, 3.4.11.2, 3.4.11.23, 3.4.13.-, 3.4.13.18 | AAFOLC_00045 or AAFOLC_04550 or AAFOLC_06230 or AAFOLC_18495 or AAFOLC_20325 | -
Cysteine Desulfhydrase | L-Cysteine + H2O => Hydrogen sulfide + Ammonium + Pyruvate | cytosol | 4.4.1.1, 4.4.1.28, 4.4.1.8 | AAFOLC_10540 or AAFOLC_12980 | -
Cysteine synthase | O-Acetyl-L-serine + Hydrogen sulfide => Acetate + L-Cysteine + H+ | cytosol | 2.5.1.47, 2.5.1.65 | AAFOLC_13125 or AAFOLC_15335 or AAFOLC_19155 or AAFOLC_21315 | -
Cysteine desulfurase | L-Cysteine <=> L-Alanine + Sulfur | cytosol | - | AAFOLC_04550 | -
Cysteine transaminase | 2-Oxoglutarate + L-Cysteine => L-Glutamate + Mercaptopyruvate | cytosol | 2.6.1.1, 2.6.1.3 | AAFOLC_04000 or AAFOLC_05700 or AAFOLC_09940 | -
3-mercaptopyruvate sulfurtransferase | Hydrogen cyanide + Mercaptopyruvate => H+ + Pyruvate + Thiocyanate | cytosol | 2.8.1.2 | AAFOLC_13120 | -
ASPA2 | 3-Sulfino-L-alanine + 2-Oxoglutarate + H+ => 3-Sulfinopyruvate + L-Glutamate | cytosol | 2.6.1.1 | AAFOLC_09940 | -
D-cysteine desulfhydrase | D-Cysteine + H2O => Hydrogen sulfide + Ammonium + Pyruvate | cytosol | 4.4.1.15 | AAFOLC_10540 | -
Sulfate adenyltransferase | ATP + GTP + H2O + Sulfate => Adenosine 5'-phosphosulfate + GDP + Phosphate + Diphosphate | cytosol | 2.7.7.4 | AAFOLC_15410 | -
Adenylyl-sulfate kinase | Adenosine 5'-phosphosulfate + ATP => ADP + H+ + 3'-Phosphoadenylyl sulfate | cytosol | 2.7.1.25 | AAFOLC_15410 and AAFOLC_15415 | -
Phosphoadenylyl-sulfate reductase (thioredoxin) | 3'-Phosphoadenylyl sulfate + Reduced thioredoxin => 2 H+ + Adenosine 3',5'-bisphosphate + Sulfite + Oxidized thioredoxin | cytosol | 1.8.4.8 | AAFOLC_06860 or AAFOLC_11570 or AAFOLC_18240 or (AAFOLC_05110 and AAFOLC_11570) or (AAFOLC_06860 and AAFOLC_11570) or (AAFOLC_11570 and AAFOLC_18240) | -
3',5'-bisphosphate nucleotidase | H2O + Adenosine 3',5'-bisphosphate => AMP + Phosphate | cytosol | 3.1.3.7, 3.1.3.97 | AAFOLC_10915 or AAFOLC_15300 | -
Sulfite reductase (NADPH2) | 5 H+ + 3 NADPH + Sulfite => 3 H2O + Hydrogen sulfide + 3 NADP+ | cytosol | 1.8.1.2 | AAFOLC_11580 or AAFOLC_19580 or (AAFOLC_01960 and AAFOLC_11580) | -
Phosphoadenylyl-sulfate reductase (glutaredoxin) | Glutaredoxin (reduced) + 3'-Phosphoadenylyl sulfate => Glutaredoxin (oxidized) + 2 H+ + Adenosine 3',5'-bisphosphate + Sulfite | cytosol | 1.8.4.8 | AAFOLC_11570 or AAFOLC_14475 or (AAFOLC_06580 and AAFOLC_11570) | -
Serine O-acetyltransferase | Acetyl-CoA + L-Serine <=> O-Acetyl-L-serine + CoA | cytosol | 2.3.1.30 | AAFOLC_06690 or AAFOLC_10840 | -
Cysteine synthase  Thiosulfate | O-Acetyl-L-serine + Reduced thioredoxin + Thiosulfate => Acetate + L-Cysteine + H+ + Sulfite + Oxidized thioredoxin | cytosol | 2.5.1.47, 2.5.1.49, 4.2.99.8 | - | -

Genes: AAFOLC_04000, AAFOLC_15410, AAFOLC_15415, AAFOLC_00045, AAFOLC_04550, AAFOLC_06230, AAFOLC_18495, AAFOLC_20325, AAFOLC_09940, AAFOLC_10915, AAFOLC_15300, AAFOLC_10540, AAFOLC_12980, AAFOLC_13125, AAFOLC_15335, AAFOLC_19155, AAFOLC_21315, AAFOLC_05700, AAFOLC_13120, AAFOLC_06860, AAFOLC_11570, AAFOLC_18240, AAFOLC_05110, AAFOLC_14475, AAFOLC_06580, AAFOLC_06690, AAFOLC_10840, AAFOLC_11580, AAFOLC_19580, AAFOLC_01960